A KEGG organism pathway
Organism: Desulfatibacillum aliphaticivorans (Prokaryotes > Bacteria > Thermodesulfobacteriota > Desulfatibacillum) (part 1 of 6)
The steps and any description are KEGG's general ones. This genome's genes are matched to them by orthology.

[Reaction sequence 1]
Step 1: Acetyl-[acyl-carrier protein] + Malonyl-[acyl-carrier protein] <=> Acetoacetyl-[acp]. Acetyl-[acyl-carrier protein] + Malonyl-[acyl-carrier protein] <=> Acetoacetyl-[acp] + CO2 + Acyl-carrier protein (R04355, EC 2.3.1.179). Catalysed by 3-oxoacyl-[acyl-carrier-protein] synthase II: Dalk_1750, Dalk_3309.
Step 2: Acetoacetyl-[acp] <=> (3R)-3-Hydroxybutanoyl-[acyl-carrier protein]. (3R)-3-Hydroxybutanoyl-[acyl-carrier protein] + NADP+ <=> Acetoacetyl-[acp] + NADPH + H+ (R04533, EC 1.1.1.100). Catalysed by 3-oxoacyl-[acyl-carrier protein] reductase: Dalk_1572, Dalk_3307, Dalk_3388, Dalk_3912, Dalk_4854.
Step 3: (3R)-3-Hydroxybutanoyl-[acyl-carrier protein] <=> But-2-enoyl-[acyl-carrier protein]. (3R)-3-Hydroxybutanoyl-[acyl-carrier protein] <=> But-2-enoyl-[acyl-carrier protein] + H2O (R04428, EC 4.2.1.59). Catalysed by 3-hydroxyacyl-[acyl-carrier-protein] dehydratase: Dalk_1751, Dalk_1790.
Step 4: But-2-enoyl-[acyl-carrier protein] <=> Butyryl-[acp]. Butyryl-[acp] + NAD+ <=> But-2-enoyl-[acyl-carrier protein] + NADH + H+ (R04429, EC 1.3.1.9). Catalysed by enoyl-[acyl-carrier protein] reductase II: Dalk_3851, Dalk_5025.
Step 5: Butyryl-[acp] + Malonyl-[acyl-carrier protein] <=> 3-Oxohexanoyl-[acp]. Butyryl-[acp] + Malonyl-[acyl-carrier protein] <=> 3-Oxohexanoyl-[acp] + CO2 + Acyl-carrier protein (R04952, EC 2.3.1.179). Catalysed by 3-oxoacyl-[acyl-carrier-protein] synthase II: Dalk_1750, Dalk_3309.
Step 6: 3-Oxohexanoyl-[acp] <=> (3R)-3-Hydroxyhexanoyl-[acyl-carrier protein]. (3R)-3-Hydroxyhexanoyl-[acyl-carrier protein] + NADP+ <=> 3-Oxohexanoyl-[acp] + NADPH + H+ (R04953, EC 1.1.1.100). Catalysed by 3-oxoacyl-[acyl-carrier protein] reductase: Dalk_1572, Dalk_3307, Dalk_3388, Dalk_3912, Dalk_4854.
Step 7: (3R)-3-Hydroxyhexanoyl-[acyl-carrier protein] <=> trans-Hex-2-enoyl-[acp]. (3R)-3-Hydroxyhexanoyl-[acyl-carrier protein] <=> trans-Hex-2-enoyl-[acp] + H2O (R04954, EC 4.2.1.59). Catalysed by 3-hydroxyacyl-[acyl-carrier-protein] dehydratase: Dalk_1751, Dalk_1790.
Step 8: trans-Hex-2-enoyl-[acp] <=> Hexanoyl-[acp]. Hexanoyl-[acp] + NAD+ <=> trans-Hex-2-enoyl-[acp] + NADH + H+ (R04955, EC 1.3.1.9). Catalysed by enoyl-[acyl-carrier protein] reductase II: Dalk_3851, Dalk_5025.
Step 9: Hexanoyl-[acp] + Malonyl-[acyl-carrier protein] <=> 3-Oxooctanoyl-[acp]. Hexanoyl-[acp] + Malonyl-[acyl-carrier protein] <=> 3-Oxooctanoyl-[acp] + CO2 + Acyl-carrier protein (R04957, EC 2.3.1.179). Catalysed by 3-oxoacyl-[acyl-carrier-protein] synthase II: Dalk_1750, Dalk_3309.
Step 10: 3-Oxooctanoyl-[acp] <=> (3R)-3-Hydroxyoctanoyl-[acyl-carrier protein]. (3R)-3-Hydroxyoctanoyl-[acyl-carrier protein] + NADP+ <=> 3-Oxooctanoyl-[acp] + NADPH + H+ (R04536, EC 1.1.1.100). Catalysed by 3-oxoacyl-[acyl-carrier protein] reductase: Dalk_1572, Dalk_3307, Dalk_3388, Dalk_3912, Dalk_4854.
Step 11: (3R)-3-Hydroxyoctanoyl-[acyl-carrier protein] <=> trans-Oct-2-enoyl-[acp]. (3R)-3-Hydroxyoctanoyl-[acyl-carrier protein] <=> trans-Oct-2-enoyl-[acp] + H2O (R04537, EC 4.2.1.59). Catalysed by 3-hydroxyacyl-[acyl-carrier-protein] dehydratase: Dalk_1751, Dalk_1790.
Step 12: trans-Oct-2-enoyl-[acp] <=> Octanoyl-[acp]. Octanoyl-[acp] + NAD+ <=> trans-Oct-2-enoyl-[acp] + NADH + H+ (R04958, EC 1.3.1.9). Catalysed by enoyl-[acyl-carrier protein] reductase II: Dalk_3851, Dalk_5025.
Step 13: Octanoyl-[acp] + Malonyl-[acyl-carrier protein] <=> 3-Oxodecanoyl-[acp]. Octanoyl-[acp] + Malonyl-[acyl-carrier protein] <=> 3-Oxodecanoyl-[acp] + CO2 + Acyl-carrier protein (R04960, EC 2.3.1.179). Catalysed by 3-oxoacyl-[acyl-carrier-protein] synthase II: Dalk_1750, Dalk_3309.
Step 14: 3-Oxodecanoyl-[acp] <=> (3R)-3-Hydroxydecanoyl-[acyl-carrier protein]. (3R)-3-Hydroxydecanoyl-[acyl-carrier protein] + NADP+ <=> 3-Oxodecanoyl-[acp] + NADPH (R04534, EC 1.1.1.100). Catalysed by 3-oxoacyl-[acyl-carrier protein] reductase: Dalk_1572, Dalk_3307, Dalk_3388, Dalk_3912, Dalk_4854.
Step 15: (3R)-3-Hydroxydecanoyl-[acyl-carrier protein] <=> trans-Dec-2-enoyl-[acp]. (3R)-3-Hydroxydecanoyl-[acyl-carrier protein] <=> trans-Dec-2-enoyl-[acp] + H2O (R04535, EC 4.2.1.59). Catalysed by 3-hydroxyacyl-[acyl-carrier-protein] dehydratase: Dalk_1751, Dalk_1790.
Step 16: trans-Dec-2-enoyl-[acp] <=> Decanoyl-[acp]. Decanoyl-[acp] + NAD+ <=> trans-Dec-2-enoyl-[acp] + NADH + H+ (R04961, EC 1.3.1.9). Catalysed by enoyl-[acyl-carrier protein] reductase II: Dalk_3851, Dalk_5025.
Step 17: Decanoyl-[acp] + Malonyl-[acyl-carrier protein] <=> 3-Oxododecanoyl-[acp]. Decanoyl-[acp] + Malonyl-[acyl-carrier protein] <=> 3-Oxododecanoyl-[acp] + CO2 + Acyl-carrier protein (R04963, EC 2.3.1.179). Catalysed by 3-oxoacyl-[acyl-carrier-protein] synthase II: Dalk_1750, Dalk_3309.
Step 18: 3-Oxododecanoyl-[acp] <=> (3R)-3-Hydroxydodecanoyl-[acyl-carrier protein]. (3R)-3-Hydroxydodecanoyl-[acyl-carrier protein] + NADP+ <=> 3-Oxododecanoyl-[acp] + NADPH + H+ (R04964, EC 1.1.1.100). Catalysed by 3-oxoacyl-[acyl-carrier protein] reductase: Dalk_1572, Dalk_3307, Dalk_3388, Dalk_3912, Dalk_4854.
Step 19: (3R)-3-Hydroxydodecanoyl-[acyl-carrier protein] <=> trans-Dodec-2-enoyl-[acp]. (3R)-3-Hydroxydodecanoyl-[acyl-carrier protein] <=> trans-Dodec-2-enoyl-[acp] + H2O (R04965, EC 4.2.1.59). Catalysed by 3-hydroxyacyl-[acyl-carrier-protein] dehydratase: Dalk_1751, Dalk_1790.
Step 20: trans-Dodec-2-enoyl-[acp] <=> Dodecanoyl-[acyl-carrier protein]. Dodecanoyl-[acyl-carrier protein] + NAD+ <=> trans-Dodec-2-enoyl-[acp] + NADH + H+ (R04724, EC 1.3.1.9). Catalysed by enoyl-[acyl-carrier protein] reductase II: Dalk_3851, Dalk_5025.
Step 21: Dodecanoyl-[acyl-carrier protein] + Malonyl-[acyl-carrier protein] <=> 3-Oxotetradecanoyl-[acp]. Dodecanoyl-[acyl-carrier protein] + Malonyl-[acyl-carrier protein] <=> 3-Oxotetradecanoyl-[acp] + CO2 + Acyl-carrier protein (R04726, EC 2.3.1.179). Catalysed by 3-oxoacyl-[acyl-carrier-protein] synthase II: Dalk_1750, Dalk_3309.
Step 22: 3-Oxotetradecanoyl-[acp] <=> (3R)-3-Hydroxytetradecanoyl-[acyl-carrier protein]. (3R)-3-Hydroxytetradecanoyl-[acyl-carrier protein] + NADP+ <=> 3-Oxotetradecanoyl-[acp] + NADPH + H+ (R04566, EC 1.1.1.100). Catalysed by 3-oxoacyl-[acyl-carrier protein] reductase: Dalk_1572, Dalk_3307, Dalk_3388, Dalk_3912, Dalk_4854.
Step 23: (3R)-3-Hydroxytetradecanoyl-[acyl-carrier protein] <=> trans-Tetradec-2-enoyl-[acp]. (3R)-3-Hydroxytetradecanoyl-[acyl-carrier protein] <=> trans-Tetradec-2-enoyl-[acp] + H2O (R04568, EC 4.2.1.59). Catalysed by 3-hydroxyacyl-[acyl-carrier-protein] dehydratase: Dalk_1751, Dalk_1790.
Step 24: trans-Tetradec-2-enoyl-[acp] <=> Tetradecanoyl-[acp]. Tetradecanoyl-[acp] + NAD+ <=> trans-Tetradec-2-enoyl-[acp] + NADH + H+ (R04966, EC 1.3.1.9). Catalysed by enoyl-[acyl-carrier protein] reductase II: Dalk_3851, Dalk_5025.
Step 25: Tetradecanoyl-[acp] + Malonyl-[acyl-carrier protein] <=> 3-Oxohexadecanoyl-[acp]. Tetradecanoyl-[acp] + Malonyl-[acyl-carrier protein] <=> 3-Oxohexadecanoyl-[acp] + CO2 + Acyl-carrier protein (R04968, EC 2.3.1.179). Catalysed by 3-oxoacyl-[acyl-carrier-protein] synthase II: Dalk_1750, Dalk_3309.
Step 26: 3-Oxohexadecanoyl-[acp] <=> (3R)-3-Hydroxypalmitoyl-[acyl-carrier protein]. (3R)-3-Hydroxypalmitoyl-[acyl-carrier protein] + NADP+ <=> 3-Oxohexadecanoyl-[acp] + NADPH + H+ (R04543, EC 1.1.1.100). Catalysed by 3-oxoacyl-[acyl-carrier protein] reductase: Dalk_1572, Dalk_3307, Dalk_3388, Dalk_3912, Dalk_4854.
Step 27: (3R)-3-Hydroxypalmitoyl-[acyl-carrier protein] <=> trans-Hexadec-2-enoyl-[acp]. (3R)-3-Hydroxypalmitoyl-[acyl-carrier protein] <=> trans-Hexadec-2-enoyl-[acp] + H2O (R04544, EC 4.2.1.59). Catalysed by 3-hydroxyacyl-[acyl-carrier-protein] dehydratase: Dalk_1751, Dalk_1790.
Step 28: trans-Hexadec-2-enoyl-[acp] <=> Hexadecanoyl-[acp]. Hexadecanoyl-[acp] + NAD+ <=> trans-Hexadec-2-enoyl-[acp] + NADH + H+ (R04969, EC 1.3.1.9). Catalysed by enoyl-[acyl-carrier protein] reductase II: Dalk_3851, Dalk_5025.

[Reaction sequence 2]
Step 1: beta-D-Glucose 6-phosphate <=> D-Glucono-1,5-lactone 6-phosphate. beta-D-Glucose 6-phosphate + NADP+ <=> D-Glucono-1,5-lactone 6-phosphate + NADPH + H+ (R02736, EC 1.1.1.363, 1.1.1.49). Catalysed by glucose-6-phosphate 1-dehydrogenase: Dalk_3007. Alternatively: beta-D-Glucose 6-phosphate + NAD+ <=> D-Glucono-1,5-lactone 6-phosphate + NADH + H+ (R10907, EC 1.1.1.363). Catalysed by glucose-6-phosphate 1-dehydrogenase: Dalk_3007.
Step 2: D-Glucono-1,5-lactone 6-phosphate <=> 6-Phospho-D-gluconate. D-Glucono-1,5-lactone 6-phosphate + H2O <=> 6-Phospho-D-gluconate (R02035, EC 3.1.1.31). Catalysed by 6-phosphogluconolactonase: Dalk_3006.
Step 3: 6-Phospho-D-gluconate <=> D-Ribulose 5-phosphate. 6-Phospho-D-gluconate + NADP+ <=> D-Ribulose 5-phosphate + CO2 + NADPH + H+ (R01528, EC 1.1.1.44). Catalysed by 6-phosphogluconate dehydrogenase: Dalk_3008. Alternatively: 6-Phospho-D-gluconate + NAD+ <=> D-Ribulose 5-phosphate + CO2 + NADH + H+ (R10221, EC 1.1.1.343). Catalysed by 6-phosphogluconate dehydrogenase: Dalk_3008.
Step 4: D-Ribulose 5-phosphate <=> D-Xylulose 5-phosphate (R01529, EC 5.1.3.1). Catalysed by ribulose-phosphate 3-epimerase: Dalk_0556.
Step 5: From the product of step 3: D-Ribulose 5-phosphate <=> D-Ribose 5-phosphate. D-Ribose 5-phosphate <=> D-Ribulose 5-phosphate (R01056, EC 5.3.1.6). Catalysed by ribose 5-phosphate isomerase A: Dalk_2973.
Step 6: D-Ribose 5-phosphate + D-Xylulose 5-phosphate <=> Sedoheptulose 7-phosphate + D-Glyceraldehyde 3-phosphate. Sedoheptulose 7-phosphate + D-Glyceraldehyde 3-phosphate <=> D-Ribose 5-phosphate + D-Xylulose 5-phosphate (R01641, EC 2.2.1.1). Catalysed by transketolase: Dalk_1064, Dalk_1065, Dalk_2752.
Step 7: Sedoheptulose 7-phosphate + D-Glyceraldehyde 3-phosphate <=> D-Erythrose 4-phosphate + D-Fructose 6-phosphate (R08575, EC 2.2.1.2). Catalysed by transaldolase: Dalk_0417.
Step 8: D-Erythrose 4-phosphate + D-Xylulose 5-phosphate <=> D-Fructose 6-phosphate + D-Glyceraldehyde 3-phosphate. D-Fructose 6-phosphate + D-Glyceraldehyde 3-phosphate <=> D-Erythrose 4-phosphate + D-Xylulose 5-phosphate (R01067, EC 2.2.1.1). Catalysed by transketolase: Dalk_1064, Dalk_1065, Dalk_2752.
Step 9: D-Fructose 6-phosphate <=> alpha-D-Glucose 6-phosphate. alpha-D-Glucose 6-phosphate <=> D-Fructose 6-phosphate (R13199, EC 5.3.1.9). Catalysed by glucose-6-phosphate isomerase: Dalk_1023.
Step 10: alpha-D-Glucose 6-phosphate <=> beta-D-Glucose 6-phosphate (R02739, EC 5.3.1.9). Catalysed by glucose-6-phosphate isomerase: Dalk_1023.

[Reaction sequence 3 (genes listed for only part of it)]
Step 1: Acetyl-CoA + Oxaloacetate <=> Citrate. Citrate + CoA <=> Acetyl-CoA + H2O + Oxaloacetate (R00351, EC 2.3.3.1). Catalysed by citrate synthase: Dalk_4974.
Step 2: Citrate <=> Isocitrate. Citrate <=> cis-Aconitate + H2O (R01325, EC 4.2.1.3). Catalysed by aconitate hydratase A / 2-methylisocitrate dehydratase: Dalk_3952. Then: Isocitrate <=> cis-Aconitate + H2O (R01900, EC 4.2.1.3). Catalysed by aconitate hydratase A / 2-methylisocitrate dehydratase: Dalk_3952. Alternatively: Citrate <=> Isocitrate (R01324, EC 4.2.1.3). Catalysed by aconitate hydratase A / 2-methylisocitrate dehydratase: Dalk_3952.
Step 3: Isocitrate <=> 2-Oxoglutarate. Isocitrate + NADP+ <=> Oxalosuccinate + NADPH + H+ (R01899, EC 1.1.1.42). Catalysed by isocitrate dehydrogenase: Dalk_1934. Then: Oxalosuccinate <=> 2-Oxoglutarate + CO2 (R00268, EC 1.1.1.42). Catalysed by isocitrate dehydrogenase: Dalk_1934. Alternatively: Isocitrate + NADP+ <=> 2-Oxoglutarate + CO2 + NADPH + H+ (R00267, EC 1.1.1.42). Catalysed by isocitrate dehydrogenase: Dalk_1934.
Step 4: 2-Oxoglutarate + Enzyme N6-(lipoyl)lysine => [Dihydrolipoyllysine-residue succinyltransferase] S-succinyldihydrolipoyllysine. Reaction R00621 then R03316 or R01700. No gene is listed for this step.
Step 5: [Dihydrolipoyllysine-residue succinyltransferase] S-succinyldihydrolipoyllysine => Succinyl-CoA + Enzyme N6-(dihydrolipoyl)lysine. Reaction R02570. No gene is listed for this step.
Step 6: Enzyme N6-(dihydrolipoyl)lysine <=> Enzyme N6-(lipoyl)lysine. Reaction R07618. No gene is listed for this step.
- Alternative to steps 4-5: 2-Oxoglutarate <=> Succinyl-CoA. 2 Reduced ferredoxin + Succinyl-CoA + CO2 + 2 H+ <=> 2 Oxidized ferredoxin + 2-Oxoglutarate + CoA (R01197, EC 1.2.7.11, 1.2.7.3). Catalysed by 2-oxoglutarate/2-oxoacid ferredoxin oxidoreductase subunit alpha: Dalk_1629, Dalk_2231, Dalk_2713; 2-oxoglutarate/2-oxoacid ferredoxin oxidoreductase subunit beta: Dalk_1628, Dalk_2232, Dalk_2712; 2-oxoglutarate ferredoxin oxidoreductase subunit delta: Dalk_1630, Dalk_2230, Dalk_2714; 2-oxoglutarate ferredoxin oxidoreductase subunit gamma: Dalk_1627, Dalk_2233, Dalk_2711.
Step 7: Succinyl-CoA <=> Succinate. ATP + Succinate + CoA <=> ADP + Orthophosphate + Succinyl-CoA (R00405, EC 6.2.1.5). Catalysed by succinyl-CoA synthetase alpha subunit: Dalk_3784; succinyl-CoA synthetase beta subunit: Dalk_3783.
Step 8: Succinate <=> Fumarate. Quinone + Succinate <=> Hydroquinone + Fumarate (R02164, EC 1.3.5.1). Catalysed by succinate dehydrogenase flavoprotein subunit: Dalk_3156, Dalk_4443; succinate dehydrogenase iron-sulfur subunit: Dalk_3157; succinate dehydrogenase cytochrome b subunit: Dalk_3155.
Step 9: Fumarate <=> (S)-Malate. (S)-Malate <=> Fumarate + H2O (R01082, EC 4.2.1.2). Catalysed by fumarate hydratase, class I: Dalk_3456; fumarate hydratase, class II: Dalk_0848.
Step 10: (S)-Malate <=> Oxaloacetate. (S)-Malate + NAD+ <=> Oxaloacetate + NADH + H+ (R00342, EC 1.1.1.37). Catalysed by malate dehydrogenase: Dalk_0818.

[Reaction sequence 4]
Step 1: Pyruvate <=> (S)-2-Acetolactate. (S)-2-Acetolactate + CO2 <=> 2 Pyruvate (R00226, EC 2.2.1.6). Catalysed by acetolactate synthase I/II/III large subunit: Dalk_0560, Dalk_2498, Dalk_2499; acetolactate synthase I/III small subunit: Dalk_0561.
Step 2: (S)-2-Acetolactate <=> 3-Hydroxy-3-methyl-2-oxobutanoic acid (R05071, EC 1.1.1.86). Catalysed by ketol-acid reductoisomerase: Dalk_0563.
Step 3: 3-Hydroxy-3-methyl-2-oxobutanoic acid => (R)-2,3-Dihydroxy-3-methylbutanoate. (R)-2,3-Dihydroxy-3-methylbutanoate + NADP+ <=> 3-Hydroxy-3-methyl-2-oxobutanoic acid + NADPH + H+ (R04440, EC 1.1.1.86). Catalysed by ketol-acid reductoisomerase: Dalk_0563.
- Alternative to steps 2-3: (S)-2-Acetolactate => (R)-2,3-Dihydroxy-3-methylbutanoate. (R)-2,3-Dihydroxy-3-methylbutanoate + NADP+ <=> (S)-2-Acetolactate + NADPH + H+ (R04439, EC 1.1.1.86). Catalysed by ketol-acid reductoisomerase: Dalk_0563.
Step 4: (R)-2,3-Dihydroxy-3-methylbutanoate <=> 3-Methyl-2-oxobutanoic acid. (R)-2,3-Dihydroxy-3-methylbutanoate <=> 3-Methyl-2-oxobutanoic acid + H2O (R04441, EC 4.2.1.9). Catalysed by dihydroxy-acid dehydratase: Dalk_0559, Dalk_1825.
Step 5: 3-Methyl-2-oxobutanoic acid <=> L-Valine. L-Valine + 2-Oxoglutarate <=> 3-Methyl-2-oxobutanoic acid + L-Glutamate (R01214, EC 2.6.1.42). Catalysed by branched-chain amino acid aminotransferase: Dalk_0389.
Step 6: New starting compound: 2-Oxobutanoate <=> (S)-2-Aceto-2-hydroxybutanoate. Pyruvate + 2-Oxobutanoate <=> (S)-2-Aceto-2-hydroxybutanoate + CO2 (R08648, EC 2.2.1.6). Catalysed by acetolactate synthase I/II/III large subunit: Dalk_0560, Dalk_2498, Dalk_2499; acetolactate synthase I/III small subunit: Dalk_0561.
Step 7: (S)-2-Aceto-2-hydroxybutanoate <=> (R)-3-Hydroxy-3-methyl-2-oxopentanoate (R05069, EC 1.1.1.86). Catalysed by ketol-acid reductoisomerase: Dalk_0563.
Step 8: (R)-3-Hydroxy-3-methyl-2-oxopentanoate => (R)-2,3-Dihydroxy-3-methylpentanoate. (R)-2,3-Dihydroxy-3-methylpentanoate + NADP+ <=> (R)-3-Hydroxy-3-methyl-2-oxopentanoate + NADPH + H+ (R05068, EC 1.1.1.86). Catalysed by ketol-acid reductoisomerase: Dalk_0563.
Step 9: (R)-2,3-Dihydroxy-3-methylpentanoate <=> (S)-3-Methyl-2-oxopentanoic acid. (R)-2,3-Dihydroxy-3-methylpentanoate <=> (S)-3-Methyl-2-oxopentanoic acid + H2O (R05070, EC 4.2.1.9). Catalysed by dihydroxy-acid dehydratase: Dalk_0559, Dalk_1825.
Step 10: (S)-3-Methyl-2-oxopentanoic acid <=> L-Isoleucine. L-Isoleucine + 2-Oxoglutarate <=> (S)-3-Methyl-2-oxopentanoic acid + L-Glutamate (R02199, EC 2.6.1.42). Catalysed by branched-chain amino acid aminotransferase: Dalk_0389.

[Reaction sequence 5]
Step 1: L-Aspartate <=> 4-Phospho-L-aspartate. ATP + L-Aspartate <=> ADP + 4-Phospho-L-aspartate (R00480, EC 2.7.2.4). Catalysed by aspartate kinase: Dalk_1171, Dalk_3330.
Step 2: 4-Phospho-L-aspartate <=> L-Aspartate 4-semialdehyde. L-Aspartate 4-semialdehyde + Orthophosphate + NADP+ <=> 4-Phospho-L-aspartate + NADPH + H+ (R02291, EC 1.2.1.11). Catalysed by aspartate-semialdehyde dehydrogenase: Dalk_2571.
Step 3: L-Aspartate 4-semialdehyde <=> (2S,4S)-4-Hydroxy-2,3,4,5-tetrahydrodipicolinate. L-Aspartate 4-semialdehyde + Pyruvate <=> (2S,4S)-4-Hydroxy-2,3,4,5-tetrahydrodipicolinate + H2O (R10147, EC 4.3.3.7). Catalysed by 4-hydroxy-tetrahydrodipicolinate synthase: Dalk_4106.
Step 4: (2S,4S)-4-Hydroxy-2,3,4,5-tetrahydrodipicolinate <=> 2,3,4,5-Tetrahydrodipicolinate. 2,3,4,5-Tetrahydrodipicolinate + NAD+ + H2O <=> (2S,4S)-4-Hydroxy-2,3,4,5-tetrahydrodipicolinate + NADH + H+ (R04198, EC 1.17.1.8). Catalysed by 4-hydroxy-tetrahydrodipicolinate reductase: Dalk_0961. Alternatively: 2,3,4,5-Tetrahydrodipicolinate + NADP+ + H2O <=> (2S,4S)-4-Hydroxy-2,3,4,5-tetrahydrodipicolinate + NADPH + H+ (R04199, EC 1.17.1.8). Catalysed by 4-hydroxy-tetrahydrodipicolinate reductase: Dalk_0961.
Step 5: 2,3,4,5-Tetrahydrodipicolinate <=> LL-2,6-Diaminoheptanedioate. LL-2,6-Diaminoheptanedioate + 2-Oxoglutarate <=> 2,3,4,5-Tetrahydrodipicolinate + L-Glutamate + H2O (R07613, EC 2.6.1.83). Catalysed by LL-diaminopimelate aminotransferase: Dalk_0414.
Step 6: LL-2,6-Diaminoheptanedioate <=> meso-2,6-Diaminoheptanedioate (R02735, EC 5.1.1.7). Catalysed by diaminopimelate epimerase: Dalk_0413.
Step 7: meso-2,6-Diaminoheptanedioate <=> L-Lysine. meso-2,6-Diaminoheptanedioate <=> L-Lysine + CO2 (R00451, EC 4.1.1.20). Catalysed by diaminopimelate decarboxylase: Dalk_0412, Dalk_1414, Dalk_4029.

[Reaction sequence 6]
Step 1: CO2 <=> CO. CO + H2O + 2 Oxidized ferredoxin <=> CO2 + 2 Reduced ferredoxin + 2 H+ (R07157, EC 1.2.7.4). Catalysed by anaerobic carbon-monoxide dehydrogenase catalytic subunit: Dalk_0680, Dalk_2379.
Step 2: From the substrate of step 1: CO2 <=> Formate. Formate + NADP+ <=> CO2 + NADPH + H+ (R00134, EC 1.17.1.10). Catalysed by formate dehydrogenase (NADP+) alpha subunit: Dalk_2557, Dalk_2597; formate dehydrogenase (NADP+) beta subunit: Dalk_0215.
Step 3: Formate + Tetrahydrofolate <=> 10-Formyltetrahydrofolate. Tetrahydrofolate + Formate + ATP <=> ADP + Orthophosphate + 10-Formyltetrahydrofolate (R00943, EC 6.3.4.3). Catalysed by formate--tetrahydrofolate ligase: Dalk_3639.
Step 4: 10-Formyltetrahydrofolate <=> 5,10-Methenyltetrahydrofolate. 5,10-Methenyltetrahydrofolate + H2O <=> 10-Formyltetrahydrofolate + H+ (R01655, EC 3.5.4.9). Catalysed by methylenetetrahydrofolate dehydrogenase (NADP+) / methenyltetrahydrofolate cyclohydrolase: Dalk_3403.
Step 5: 5,10-Methenyltetrahydrofolate <=> 5,10-Methylenetetrahydrofolate. 5,10-Methylenetetrahydrofolate + NADP+ <=> 5,10-Methenyltetrahydrofolate + NADPH (R01220, EC 1.5.1.5). Catalysed by methylenetetrahydrofolate dehydrogenase (NADP+) / methenyltetrahydrofolate cyclohydrolase: Dalk_3403.
Step 6: 5,10-Methylenetetrahydrofolate <=> 5-Methyltetrahydrofolate. 5-Methyltetrahydrofolate + NAD+ <=> 5,10-Methylenetetrahydrofolate + NADH + H+ (R07168, EC 1.5.1.54). Catalysed by methylenetetrahydrofolate reductase (NADH): Dalk_1779, Dalk_2556, Dalk_2561, Dalk_2779, Dalk_3263.
Step 7: CO + 5-Methyltetrahydrofolate => Tetrahydrofolate + Acetyl-CoA. 5-Methyltetrahydrofolate + Co(I) corrinoid protein + H+ <=> Methyl-Co(III) corrinoid protein + Tetrahydrofolate (R02289, EC 2.1.1.258). Catalysed by 5-methyltetrahydrofolate corrinoid/iron sulfur protein methyltransferase: Dalk_0683, Dalk_4619, Dalk_4910. Then: Acetyl-CoA + Co(I) corrinoid protein + H+ <=> CO + Methyl-Co(III) corrinoid protein + CoA (R08433, EC 2.3.1.169). Catalysed by acetyl-CoA synthase: Dalk_0681. Alternatively: Tetrahydrofolate + Acetyl-CoA <=> 5-Methyltetrahydrofolate + CoA + CO (R10243, EC 2.1.1.258, 2.3.1.169). Catalysed by acetyl-CoA decarbonylase/synthase, CODH/ACS complex subunit delta: Dalk_0679; acetyl-CoA decarbonylase/synthase, CODH/ACS complex subunit gamma: Dalk_0682; acetyl-CoA synthase: Dalk_0681; 5-methyltetrahydrofolate corrinoid/iron sulfur protein methyltransferase: Dalk_0683, Dalk_4619, Dalk_4910.

[Reaction sequence 7]
Step 1: GTP <=> Formamidopyrimidine nucleoside triphosphate. GTP + H2O <=> Formamidopyrimidine nucleoside triphosphate (R00428, EC 3.5.4.16). Catalysed by GTP cyclohydrolase IB: Dalk_1236.
Step 2: Formamidopyrimidine nucleoside triphosphate <=> 2,5-Diaminopyrimidine nucleoside triphosphate. Formamidopyrimidine nucleoside triphosphate + H2O <=> 2,5-Diaminopyrimidine nucleoside triphosphate + Formate (R05046, EC 3.5.4.16). Catalysed by GTP cyclohydrolase IB: Dalk_1236.
Step 3: 2,5-Diaminopyrimidine nucleoside triphosphate <=> 2,5-Diamino-6-(5'-triphosphoryl-3',4'-trihydroxy-2'-oxopentyl)-amino-4-oxopyrimidine (R05048, EC 3.5.4.16). Catalysed by GTP cyclohydrolase IB: Dalk_1236.
Step 4: 2,5-Diamino-6-(5'-triphosphoryl-3',4'-trihydroxy-2'-oxopentyl)-amino-4-oxopyrimidine <=> 7,8-Dihydroneopterin 3'-triphosphate. 7,8-Dihydroneopterin 3'-triphosphate + H2O <=> 2,5-Diamino-6-(5'-triphosphoryl-3',4'-trihydroxy-2'-oxopentyl)-amino-4-oxopyrimidine (R04639, EC 3.5.4.16). Catalysed by GTP cyclohydrolase IB: Dalk_1236.
Step 5: 7,8-Dihydroneopterin 3'-triphosphate <=> 6-Carboxy-5,6,7,8-tetrahydropterin. 7,8-Dihydroneopterin 3'-triphosphate + H2O <=> 6-Carboxy-5,6,7,8-tetrahydropterin + Acetaldehyde + Triphosphate (R09959, EC 4.1.2.50). Catalysed by 6-pyruvoyltetrahydropterin/6-carboxytetrahydropterin synthase: Dalk_3205, Dalk_4150.
Step 6: 6-Carboxy-5,6,7,8-tetrahydropterin <=> 7-Carboxy-7-carbaguanine. 6-Carboxy-5,6,7,8-tetrahydropterin <=> 7-Carboxy-7-carbaguanine + Ammonia (R10002, EC 4.3.99.3). Catalysed by 7-carboxy-7-deazaguanine synthase: Dalk_4151.
Step 7: 7-Carboxy-7-carbaguanine <=> 7-Cyano-7-carbaguanine. 2 ATP + Ammonia + 7-Carboxy-7-carbaguanine <=> 2 AMP + 2 Diphosphate + 7-Cyano-7-carbaguanine (R09978, EC 6.3.4.20). Catalysed by 7-cyano-7-deazaguanine synthase: Dalk_4152.
Step 8: 7-Cyano-7-carbaguanine <=> 7-Aminomethyl-7-carbaguanine. 7-Aminomethyl-7-carbaguanine + 2 NADP+ <=> 7-Cyano-7-carbaguanine + 2 NADPH + 2 H+ (R07605, EC 1.7.1.13). Catalysed by 7-cyano-7-deazaguanine reductase: Dalk_3201.

[Reaction sequence 8]
Step 1: Phosphoenolpyruvate + D-Erythrose 4-phosphate <=> 2-Dehydro-3-deoxy-D-arabino-heptonate 7-phosphate. Phosphoenolpyruvate + D-Erythrose 4-phosphate + H2O <=> 2-Dehydro-3-deoxy-D-arabino-heptonate 7-phosphate + Orthophosphate (R01826, EC 2.5.1.54). Catalysed by 3-deoxy-7-phosphoheptulonate synthase: Dalk_1440, Dalk_1672.
Step 2: 2-Dehydro-3-deoxy-D-arabino-heptonate 7-phosphate <=> 3-Dehydroquinate. 2-Dehydro-3-deoxy-D-arabino-heptonate 7-phosphate <=> 3-Dehydroquinate + Orthophosphate (R03083, EC 4.2.3.4). Catalysed by 3-dehydroquinate synthase: Dalk_1432.
Step 3: 3-Dehydroquinate <=> 3-Dehydroshikimate. 3-Dehydroquinate <=> 3-Dehydroshikimate + H2O (R03084, EC 4.2.1.10). Catalysed by 3-dehydroquinate dehydratase II: Dalk_0557.
Step 4: 3-Dehydroshikimate <=> Shikimate. Shikimate + NADP+ <=> 3-Dehydroshikimate + NADPH + H+ (R02413, EC 1.1.1.25). Catalysed by shikimate dehydrogenase: Dalk_1761.
Step 5: Shikimate <=> Shikimate 3-phosphate. ATP + Shikimate <=> ADP + Shikimate 3-phosphate (R02412, EC 2.7.1.71). Catalysed by shikimate kinase: Dalk_1763, Dalk_3938.
Step 6: Shikimate 3-phosphate <=> 5-O-(1-Carboxyvinyl)-3-phosphoshikimate. Phosphoenolpyruvate + Shikimate 3-phosphate <=> Orthophosphate + 5-O-(1-Carboxyvinyl)-3-phosphoshikimate (R03460, EC 2.5.1.19). Catalysed by 3-phosphoshikimate 1-carboxyvinyltransferase: Dalk_1762.
Step 7: 5-O-(1-Carboxyvinyl)-3-phosphoshikimate <=> Chorismate. 5-O-(1-Carboxyvinyl)-3-phosphoshikimate <=> Chorismate + Orthophosphate (R01714, EC 4.2.3.5). Catalysed by chorismate synthase: Dalk_1764.

[Reaction sequence 9]
Step 1: D-Fructose 6-phosphate <=> D-Glucosamine 6-phosphate. L-Glutamine + D-Fructose 6-phosphate <=> L-Glutamate + D-Glucosamine 6-phosphate (R00768, EC 2.6.1.16). Catalysed by glutamine---fructose-6-phosphate transaminase (isomerizing): Dalk_0881.
Step 2: D-Glucosamine 6-phosphate <=> alpha-D-Glucosamine 1-phosphate. alpha-D-Glucosamine 1-phosphate <=> D-Glucosamine 6-phosphate (R02060, EC 5.4.2.10). Catalysed by phosphoglucosamine mutase: Dalk_0130.
Step 3: alpha-D-Glucosamine 1-phosphate <=> N-Acetyl-alpha-D-glucosamine 1-phosphate. Acetyl-CoA + alpha-D-Glucosamine 1-phosphate <=> CoA + N-Acetyl-alpha-D-glucosamine 1-phosphate (R05332, EC 2.3.1.157). Catalysed by bifunctional UDP-N-acetylglucosamine pyrophosphorylase / glucosamine-1-phosphate N-acetyltransferase: Dalk_0131.
Step 4: N-Acetyl-alpha-D-glucosamine 1-phosphate <=> UDP-N-acetyl-alpha-D-glucosamine. UTP + N-Acetyl-alpha-D-glucosamine 1-phosphate <=> Diphosphate + UDP-N-acetyl-alpha-D-glucosamine (R00416, EC 2.7.7.23). Catalysed by bifunctional UDP-N-acetylglucosamine pyrophosphorylase / glucosamine-1-phosphate N-acetyltransferase: Dalk_0131.
Step 5: UDP-N-acetyl-alpha-D-glucosamine <=> UDP-N-acetyl-3-(1-carboxyvinyl)-D-glucosamine. Phosphoenolpyruvate + UDP-N-acetyl-alpha-D-glucosamine <=> UDP-N-acetyl-3-(1-carboxyvinyl)-D-glucosamine + Orthophosphate (R00660, EC 2.5.1.7). Catalysed by UDP-N-acetylglucosamine 1-carboxyvinyltransferase: Dalk_2781.
Step 6: UDP-N-acetyl-3-(1-carboxyvinyl)-D-glucosamine <=> UDP-N-acetylmuramate. UDP-N-acetylmuramate + NAD+ <=> UDP-N-acetyl-3-(1-carboxyvinyl)-D-glucosamine + NADH + H+ (R03191, EC 1.3.1.98). Catalysed by UDP-N-acetylmuramate dehydrogenase: Dalk_3129. Alternatively: UDP-N-acetylmuramate + NADP+ <=> UDP-N-acetyl-3-(1-carboxyvinyl)-D-glucosamine + NADPH + H+ (R03192, EC 1.3.1.98). Catalysed by UDP-N-acetylmuramate dehydrogenase: Dalk_3129.

[Reaction sequence 10]
Step 1: Chorismate <=> Anthranilate. Chorismate + Ammonia <=> Anthranilate + Pyruvate + H2O (R00985, EC 4.1.3.27). Catalysed by anthranilate synthase component I: Dalk_1439; anthranilate synthase component II: Dalk_1438. Alternatively: Chorismate + L-Glutamine <=> Anthranilate + Pyruvate + L-Glutamate (R00986, EC 4.1.3.27). Catalysed by anthranilate synthase component I: Dalk_1439; anthranilate synthase component II: Dalk_1438.
Step 2: Anthranilate <=> N-(5-Phospho-D-ribosyl)anthranilate. N-(5-Phospho-D-ribosyl)anthranilate + Diphosphate <=> Anthranilate + 5-Phospho-alpha-D-ribose 1-diphosphate (R01073, EC 2.4.2.18). Catalysed by anthranilate phosphoribosyltransferase: Dalk_1437.
Step 3: N-(5-Phospho-D-ribosyl)anthranilate <=> 1-(2-Carboxyphenylamino)-1-deoxy-D-ribulose 5-phosphate (R03509, EC 5.3.1.24). Catalysed by phosphoribosylanthranilate isomerase: Dalk_0118, Dalk_1435.
Step 4: 1-(2-Carboxyphenylamino)-1-deoxy-D-ribulose 5-phosphate <=> Indoleglycerol phosphate. 1-(2-Carboxyphenylamino)-1-deoxy-D-ribulose 5-phosphate <=> Indoleglycerol phosphate + CO2 + H2O (R03508, EC 4.1.1.48). Catalysed by indole-3-glycerol phosphate synthase: Dalk_1436.
Step 5: Indoleglycerol phosphate <=> L-Tryptophan. L-Serine + Indoleglycerol phosphate <=> L-Tryptophan + D-Glyceraldehyde 3-phosphate + H2O (R02722, EC 4.2.1.20). Catalysed by tryptophan synthase alpha chain: Dalk_1433; tryptophan synthase beta chain: Dalk_1434; tryptophan synthase beta chain: Dalk_3962.

[Reaction sequence 11]
Step 1: Glycerone phosphate <=> D-Glyceraldehyde 3-phosphate. D-Glyceraldehyde 3-phosphate <=> Glycerone phosphate (R01015, EC 5.3.1.1). Catalysed by triosephosphate isomerase (TIM): Dalk_1354.
Step 2: D-Glyceraldehyde 3-phosphate <=> 3-Phospho-D-glyceroyl phosphate. D-Glyceraldehyde 3-phosphate + Orthophosphate + NAD+ <=> 3-Phospho-D-glyceroyl phosphate + NADH + H+ (R01061, EC 1.2.1.12). Catalysed by glyceraldehyde 3-phosphate dehydrogenase (phosphorylating): Dalk_1355.
Step 3: 3-Phospho-D-glyceroyl phosphate <=> 3-Phospho-D-glycerate. ATP + 3-Phospho-D-glycerate <=> ADP + 3-Phospho-D-glyceroyl phosphate (R01512, EC 2.7.2.3). Catalysed by phosphoglycerate kinase: Dalk_0244, Dalk_0617.
Step 4: 3-Phospho-D-glycerate <=> 2-Phospho-D-glycerate. 2-Phospho-D-glycerate <=> 3-Phospho-D-glycerate (R01518, EC 5.4.2.12). Catalysed by 2,3-bisphosphoglycerate-independent phosphoglycerate mutase: Dalk_1714; 2,3-bisphosphoglycerate-independent phosphoglycerate mutase: Dalk_3060.
Step 5: 2-Phospho-D-glycerate <=> Phosphoenolpyruvate. 2-Phospho-D-glycerate <=> Phosphoenolpyruvate + H2O (R00658, EC 4.2.1.11). Catalysed by enolase 1/2/3: Dalk_2764.
Step 6: Phosphoenolpyruvate <=> Pyruvate. ATP + Pyruvate <=> ADP + Phosphoenolpyruvate (R00200, EC 2.7.1.40). Catalysed by pyruvate kinase: Dalk_3774.

[Reaction sequence 12]
Step 1: L-Aspartate <=> 4-Phospho-L-aspartate. Reaction R00480 (Dalk_1171, Dalk_3330), as in step 1 of reaction sequence 5.
Step 2: 4-Phospho-L-aspartate <=> L-Aspartate 4-semialdehyde. Reaction R02291 (Dalk_2571), as in step 2 of reaction sequence 5.
Step 3: L-Aspartate 4-semialdehyde <=> L-Homoserine. L-Homoserine + NAD+ <=> L-Aspartate 4-semialdehyde + NADH + H+ (R01773, EC 1.1.1.3). Catalysed by homoserine dehydrogenase: Dalk_0711. Alternatively: L-Homoserine + NADP+ <=> L-Aspartate 4-semialdehyde + NADPH + H+ (R01775, EC 1.1.1.3). Catalysed by homoserine dehydrogenase: Dalk_0711.
Step 4: L-Homoserine <=> O-Phospho-L-homoserine. ATP + L-Homoserine <=> ADP + O-Phospho-L-homoserine (R01771, EC 2.7.1.39). Catalysed by phosphoserine / homoserine phosphotransferase: Dalk_0712.
Step 5: O-Phospho-L-homoserine <=> L-Threonine. O-Phospho-L-homoserine + H2O <=> L-Threonine + Orthophosphate (R01466, EC 4.2.3.1). Catalysed by threonine synthase: Dalk_4397.

[Reaction sequence 13]
Step 1: L-Glutamate <=> N-Acetyl-L-glutamate. Acetyl-CoA + L-Glutamate <=> CoA + N-Acetyl-L-glutamate (R00259, EC 2.3.1.1). Catalysed by amino-acid N-acetyltransferase: Dalk_0614; glutamate N-acetyltransferase / amino-acid N-acetyltransferase: Dalk_1420.
Step 2: N-Acetyl-L-glutamate <=> N-Acetyl-L-glutamate 5-phosphate. ATP + N-Acetyl-L-glutamate <=> ADP + N-Acetyl-L-glutamate 5-phosphate (R02649, EC 2.7.2.8). Catalysed by acetylglutamate kinase: Dalk_0406.
Step 3: N-Acetyl-L-glutamate 5-phosphate <=> N-Acetyl-L-glutamate 5-semialdehyde. N-Acetyl-L-glutamate 5-semialdehyde + Orthophosphate + NADP+ <=> N-Acetyl-L-glutamate 5-phosphate + NADPH + H+ (R03443, EC 1.2.1.38). Catalysed by N-acetyl-gamma-glutamyl-phosphate reductase: Dalk_2690.
Step 4: N-Acetyl-L-glutamate 5-semialdehyde <=> N-Acetylornithine. N-Acetylornithine + 2-Oxoglutarate <=> N-Acetyl-L-glutamate 5-semialdehyde + L-Glutamate (R02283, EC 2.6.1.11). Catalysed by acetylornithine/N-succinyldiaminopimelate aminotransferase: Dalk_0407, Dalk_4472.
Step 5: N-Acetylornithine <=> L-Ornithine. N-Acetylornithine + L-Glutamate <=> L-Ornithine + N-Acetyl-L-glutamate (R02282, EC 2.3.1.35). Catalysed by glutamate N-acetyltransferase / amino-acid N-acetyltransferase: Dalk_1420.

[Reaction sequence 14]
Step 1: IMP <=> Xanthosine 5'-phosphate. IMP + NAD+ + H2O <=> Xanthosine 5'-phosphate + NADH + H+ (R01130, EC 1.1.1.205). Catalysed by IMP dehydrogenase: Dalk_0931.
Step 2: Xanthosine 5'-phosphate <=> GMP. ATP + Xanthosine 5'-phosphate + Ammonia <=> AMP + Diphosphate + GMP (R01230, EC 6.3.5.2). Catalysed by GMP synthase (glutamine-hydrolysing): Dalk_0117, Dalk_4505. Alternatively: ATP + Xanthosine 5'-phosphate + L-Glutamine + H2O <=> AMP + Diphosphate + GMP + L-Glutamate (R01231, EC 6.3.5.2). Catalysed by GMP synthase (glutamine-hydrolysing): Dalk_0117, Dalk_4505.
Step 3: GMP <=> GDP. ATP + GMP <=> ADP + GDP (R00332, EC 2.7.4.8). Catalysed by guanylate kinase: Dalk_1932.
Step 4: GDP <=> GTP. ATP + GDP <=> ADP + GTP (R00330, EC 2.7.4.6). Catalysed by nucleoside-diphosphate kinase: Dalk_0390.

[Reaction sequence 15]
Step 1: UMP <=> UDP. ATP + UMP <=> ADP + UDP (R00158, EC 2.7.4.22). Catalysed by uridylate kinase: Dalk_3163.
Step 2: UDP <=> UTP. ATP + UDP <=> ADP + UTP (R00156, EC 2.7.4.6). Catalysed by nucleoside-diphosphate kinase: Dalk_0390.
Step 3: UTP <=> CTP. ATP + UTP + Ammonia <=> ADP + Orthophosphate + CTP (R00571, EC 6.3.4.2). Catalysed by CTP synthase: Dalk_0804. Alternatively: ATP + UTP + L-Glutamine + H2O <=> ADP + Orthophosphate + CTP + L-Glutamate (R00573, EC 6.3.4.2). Catalysed by CTP synthase: Dalk_0804.
Step 4: CTP <=> CDP. ATP + CDP <=> ADP + CTP (R00570, EC 2.7.4.6). Catalysed by nucleoside-diphosphate kinase: Dalk_0390.

[Reaction sequence 16]
Step 1: L-Aspartate <=> 4-Phospho-L-aspartate. Reaction R00480 (Dalk_1171, Dalk_3330), as in step 1 of reaction sequence 5.
Step 2: 4-Phospho-L-aspartate <=> L-Aspartate 4-semialdehyde. Reaction R02291 (Dalk_2571), as in step 2 of reaction sequence 5.
Step 3: L-Aspartate 4-semialdehyde <=> L-2,4-Diaminobutanoate. L-Glutamate + L-Aspartate 4-semialdehyde <=> 2-Oxoglutarate + L-2,4-Diaminobutanoate (R06977, EC 2.6.1.76). Catalysed by diaminobutyrate-2-oxoglutarate transaminase: Dalk_1173.
Step 4: L-2,4-Diaminobutanoate <=> N(gamma)-Acetyldiaminobutyrate. L-2,4-Diaminobutanoate + Acetyl-CoA <=> N(gamma)-Acetyldiaminobutyrate + CoA (R06978, EC 2.3.1.178). Catalysed by L-2,4-diaminobutyric acid acetyltransferase: Dalk_1174.

This pathway is Metabolic pathways - Desulfatibacillum aliphaticivorans.
KEGG pathway dal01100
Class: Pathway map
